Vitamin B6 metabolism in Borreliella burgdorferi
Subsystem of 139.96 (emmamglass/PATHGENN), a genome-scale metabolic model of Borreliella burgdorferi. It holds 4 reactions and 2 genes.
The model file names no subsystems; reactions are grouped by the subsystem or pathway that their identifiers have in BiGG, VMH, KEGG or MetaCyc, so a group may be only a fragment of its pathway.
The model names genes by KEGG entries, such as dsf:UWK_02766. These are probably homologs, not this organism's own genes.

- 3-Amino-2-oxopropyl phosphate + 1-deoxy-D-xylulose5-phosphate -> Pyridoxine phosphate + 2 H2O + Phosphate + H+ in the cytosol. pyridoxine 5'-phosphate synthase (EC 2.6.99.2), encoded by dsf:UWK_02766.
- Pyridoxol + ATP <-> ADP + H+ + Pyridoxine phosphate in the cytosol. 2.7.1.35 (Plastidal) (EC 2.7.1.-), encoded by bbu:BB_0768.
- Pyridoxal + ATP <-> Pyridoxal phosphate + ADP + H+ in the cytosol. Rxnbwi-11.D (EC 2.7.1.35), encoded by bbu:BB_0768.
- PM + ATP <-> Pyridoxamine phosphate + ADP + H+ in the cytosol. 2.7.1.35 (Plastidal), encoded by bbu:BB_0768.